Metabolic pathways - Staphylococcus succinus (part 2 of 4)
KEGG pathway ssuc01100
Organism: Staphylococcus succinus (Prokaryotes > Bacteria > Bacilli > Staphylococcus)
Derived from the reference map by orthology, which does not show that the pathway is active here.
Only part of this genome's gene assignments is listed here.

[UDP-MurNAc biosynthesis, Fru-6P => UDP-MurNAc (module M00995, complete in this genome)]
Step 1: D-Fructose 6-phosphate <=> D-Glucosamine 6-phosphate. L-Glutamine + D-Fructose 6-phosphate <=> L-Glutamate + D-Glucosamine 6-phosphate (R00768, EC 2.6.1.16). Catalysed by glutamine---fructose-6-phosphate transaminase (isomerizing): glmS (ACSSAF_03755).
Step 2: D-Glucosamine 6-phosphate <=> alpha-D-Glucosamine 1-phosphate. Reaction R02060.
Step 3: alpha-D-Glucosamine 1-phosphate <=> N-Acetyl-alpha-D-glucosamine 1-phosphate. Acetyl-CoA + alpha-D-Glucosamine 1-phosphate <=> CoA + N-Acetyl-alpha-D-glucosamine 1-phosphate (R05332, EC 2.3.1.157). Catalysed by bifunctional UDP-N-acetylglucosamine pyrophosphorylase / glucosamine-1-phosphate N-acetyltransferase: glmU (ACSSAF_11900).
Step 4: N-Acetyl-alpha-D-glucosamine 1-phosphate <=> UDP-N-acetyl-alpha-D-glucosamine. UTP + N-Acetyl-alpha-D-glucosamine 1-phosphate <=> Diphosphate + UDP-N-acetyl-alpha-D-glucosamine (R00416, EC 2.7.7.23). Catalysed by bifunctional UDP-N-acetylglucosamine pyrophosphorylase / glucosamine-1-phosphate N-acetyltransferase: glmU.
Step 5: UDP-N-acetyl-alpha-D-glucosamine <=> UDP-N-acetyl-3-(1-carboxyvinyl)-D-glucosamine. Reaction R00660.
Step 6: UDP-N-acetyl-3-(1-carboxyvinyl)-D-glucosamine <=> UDP-N-acetylmuramate. UDP-N-acetylmuramate + NAD+ <=> UDP-N-acetyl-3-(1-carboxyvinyl)-D-glucosamine + NADH + H+ (R03191, EC 1.3.1.98). Catalysed by UDP-N-acetylmuramate dehydrogenase: murB (ACSSAF_10495). Alternatively: UDP-N-acetylmuramate + NADP+ <=> UDP-N-acetyl-3-(1-carboxyvinyl)-D-glucosamine + NADPH + H+ (R03192, EC 1.3.1.98). Catalysed by UDP-N-acetylmuramate dehydrogenase: murB.

[Formaldehyde assimilation, ribulose monophosphate pathway (module M00345, complete in this genome)]
Step 1: D-Ribulose 5-phosphate + Formaldehyde <=> D-arabino-Hex-3-ulose 6-phosphate (R05338, EC 4.1.2.43). Catalysed by 3-hexulose-6-phosphate synthase: ACSSAF_13240, hxlA (ACSSAF_13400).
Step 2: D-arabino-Hex-3-ulose 6-phosphate <=> D-Fructose 6-phosphate (R05339, EC 5.3.1.27). Catalysed by 6-phospho-3-hexuloisomerase: hxlB (ACSSAF_11325), hxlB (ACSSAF_13235), hxlB (ACSSAF_13395).
Step 3: D-Fructose 6-phosphate <=> D-Fructose 1,6-bisphosphate. Reaction R00756 (pfkA), as in step 3 of module M00001.
Step 4: D-Fructose 1,6-bisphosphate <=> D-Glyceraldehyde 3-phosphate. Reaction R01068 (fdaB), as in step 4 of module M00001.

[Histidine degradation, histidine => N-formiminoglutamate => glutamate (module M00045, complete in this genome)]
Step 1: L-Histidine <=> Urocanate. L-Histidine <=> Urocanate + Ammonia (R01168, EC 4.3.1.3). Catalysed by histidine ammonia-lyase: hutH (ACSSAF_00040).
Step 2: Urocanate <=> 4-Imidazolone-5-propanoate. 4-Imidazolone-5-propanoate <=> Urocanate + H2O (R02914, EC 4.2.1.49). Catalysed by urocanate hydratase: hutU (ACSSAF_02955).
Step 3: 4-Imidazolone-5-propanoate <=> N-Formimino-L-glutamate. 4-Imidazolone-5-propanoate + H2O <=> N-Formimino-L-glutamate (R02288, EC 3.5.2.7). Catalysed by imidazolonepropionase: hutI (ACSSAF_02960).
Step 4: N-Formimino-L-glutamate <=> N-Formyl-L-glutamate. Reaction R02286.
Step 5: N-Formyl-L-glutamate <=> L-Glutamate. Reaction R00525.
Alternative to steps 4-5: N-Formimino-L-glutamate <=> L-Glutamate. N-Formimino-L-glutamate + H2O <=> L-Glutamate + Formamide (R02285, EC 3.5.3.8). Catalysed by formiminoglutamase: hutG (ACSSAF_02945).

[Pentose phosphate pathway, non-oxidative phase, fructose-6P => ribose-5P (module M00007, complete in this genome)]
Step 1: D-Fructose 6-phosphate + D-Glyceraldehyde 3-phosphate <=> D-Erythrose 4-phosphate + D-Xylulose 5-phosphate (R01067, EC 2.2.1.1). Catalysed by transketolase: tkt (ACSSAF_07900).
Step 2: D-Erythrose 4-phosphate + D-Fructose 6-phosphate <=> Sedoheptulose 7-phosphate + D-Glyceraldehyde 3-phosphate. Reaction R08575.
Step 3: Sedoheptulose 7-phosphate + D-Glyceraldehyde 3-phosphate <=> D-Ribose 5-phosphate + D-Xylulose 5-phosphate (R01641, EC 2.2.1.1). Catalysed by transketolase: tkt.
Step 4: D-Xylulose 5-phosphate <=> D-Ribulose 5-phosphate. D-Ribulose 5-phosphate <=> D-Xylulose 5-phosphate (R01529, EC 5.1.3.1). Catalysed by ribulose-phosphate 3-epimerase: rpe (ACSSAF_08500).
Step 5: D-Ribulose 5-phosphate <=> D-Ribose 5-phosphate. D-Ribose 5-phosphate <=> D-Ribulose 5-phosphate (R01056, EC 5.3.1.6). Catalysed by ribose 5-phosphate isomerase A: ACSSAF_02935; ribose 5-phosphate isomerase B: rpiB (ACSSAF_02735).

[Pantothenate biosynthesis, valine/L-aspartate => pantothenate (module M00119, complete in this genome)]
Step 1: L-Valine <=> 3-Methyl-2-oxobutanoic acid. Reaction R01214.
Step 2: 3-Methyl-2-oxobutanoic acid <=> 2-Dehydropantoate. 5,10-Methylenetetrahydrofolate + 3-Methyl-2-oxobutanoic acid + H2O <=> Tetrahydrofolate + 2-Dehydropantoate (R01226, EC 2.1.2.11). Catalysed by 3-methyl-2-oxobutanoate hydroxymethyltransferase: panB (ACSSAF_00960).
Step 3: 2-Dehydropantoate <=> (R)-Pantoate. Reaction R02472.
Step 4: New starting compound: L-Aspartate <=> beta-Alanine. L-Aspartate <=> beta-Alanine + CO2 (R00489, EC 4.1.1.11). Catalysed by aspartate 1-decarboxylase: panD (ACSSAF_04945).
Step 5: (R)-Pantoate + beta-Alanine <=> Pantothenate. ATP + (R)-Pantoate + beta-Alanine <=> AMP + Diphosphate + Pantothenate (R02473, EC 6.3.2.1). Catalysed by pantoate--beta-alanine ligase: panC (ACSSAF_00965).

[Coenzyme A biosynthesis, pantothenate => CoA (module M00120, complete in this genome)]
Step 1: Pantothenate <=> D-4'-Phosphopantothenate. ATP + Pantothenate <=> ADP + D-4'-Phosphopantothenate (R03018, EC 2.7.1.33). Catalysed by type I pantothenate kinase: coaA (ACSSAF_01405); type II pantothenate kinase: coaW (ACSSAF_03885).
Step 2: D-4'-Phosphopantothenate <=> (R)-4'-Phosphopantothenoyl-L-cysteine. Reaction R04230 or R04231.
Step 3: (R)-4'-Phosphopantothenoyl-L-cysteine <=> Pantetheine 4'-phosphate. Reaction R03269.
Step 4: Pantetheine 4'-phosphate <=> Dephospho-CoA. ATP + Pantetheine 4'-phosphate <=> Diphosphate + Dephospho-CoA (R03035, EC 2.7.7.3). Catalysed by pantetheine-phosphate adenylyltransferase: coaD (ACSSAF_08915).
Step 5: Dephospho-CoA <=> CoA. ATP + Dephospho-CoA <=> ADP + CoA (R00130, EC 2.7.1.24). Catalysed by dephospho-CoA kinase: coaE (ACSSAF_05710).

[Biotin biosynthesis, pimeloyl-ACP/CoA => biotin (module M00123, complete in this genome)]
Step 1: Pimeloyl-[acyl-carrier protein] <=> 8-Amino-7-oxononanoate. Reaction R10124.
Step 2: New starting compound: Pimeloyl-CoA <=> 8-Amino-7-oxononanoate. Reaction R03210.
Step 3: 8-Amino-7-oxononanoate <=> 7,8-Diaminononanoate. S-Adenosyl-L-methionine + 8-Amino-7-oxononanoate <=> S-Adenosyl-4-methylthio-2-oxobutanoate + 7,8-Diaminononanoate (R03231, EC 2.6.1.62). Catalysed by adenosylmethionine---8-amino-7-oxononanoate aminotransferase: bioA (ACSSAF_12555).
Step 4: 7,8-Diaminononanoate <=> Dethiobiotin. ATP + 7,8-Diaminononanoate + CO2 <=> ADP + Orthophosphate + Dethiobiotin (R03182, EC 6.3.3.3). Catalysed by dethiobiotin synthetase: bioD (ACSSAF_12550).
Step 5: Dethiobiotin <=> Biotin. Dethiobiotin + Sulfur donor + 2 S-Adenosyl-L-methionine + 2 e- + 2 H+ <=> Biotin + 2 L-Methionine + 2 5'-Deoxyadenosine (R01078, EC 2.8.1.6). Catalysed by biotin synthase: bioB (ACSSAF_01380).

[Betaine biosynthesis, choline => betaine (module M00555, complete in this genome)]
Step 1: Choline <=> Betaine aldehyde. Choline + Acceptor <=> Betaine aldehyde + Reduced acceptor (R01025, EC 1.1.99.1). Catalysed by choline dehydrogenase: betA (ACSSAF_01275).
Step 2: Betaine aldehyde <=> Betaine. Betaine aldehyde + NAD+ + H2O <=> Betaine + NADH + 2 H+ (R02565, EC 1.2.1.8). Catalysed by betaine-aldehyde dehydrogenase: betB (ACSSAF_01270). Alternatively: Betaine aldehyde + NADP+ + H2O <=> Betaine + NADPH + 2 H+ (R02566, EC 1.2.1.8). Catalysed by betaine-aldehyde dehydrogenase: betB.

[Leucine biosynthesis, 2-oxoisovalerate => 2-oxoisocaproate (module M00432, complete in this genome)]
Step 1: 3-Methyl-2-oxobutanoic acid + Acetyl-CoA <=> alpha-Isopropylmalate. Reaction R01213.
Step 2: alpha-Isopropylmalate => (2R,3S)-3-Isopropylmalate. alpha-Isopropylmalate <=> 2-Isopropylmaleate + H2O (R03968, EC 4.2.1.33). Catalysed by 3-isopropylmalate/(R)-2-methylmalate dehydratase large subunit: leuC (ACSSAF_04230); 3-isopropylmalate/(R)-2-methylmalate dehydratase small subunit: leuD (ACSSAF_04225). Then: (2R,3S)-3-Isopropylmalate <=> 2-Isopropylmaleate + H2O (R04001, EC 4.2.1.33). Catalysed by 3-isopropylmalate/(R)-2-methylmalate dehydratase large subunit: leuC; 3-isopropylmalate/(R)-2-methylmalate dehydratase small subunit: leuD.
Step 3: (2R,3S)-3-Isopropylmalate <=> 4-Methyl-2-oxopentanoate. (2R,3S)-3-Isopropylmalate + NAD+ <=> (2S)-2-Isopropyl-3-oxosuccinate + NADH + H+ (R04426, EC 1.1.1.85). Catalysed by 3-isopropylmalate dehydrogenase: leuB (ACSSAF_04235). Then: 4-Methyl-2-oxopentanoate + CO2 <=> (2S)-2-Isopropyl-3-oxosuccinate (R01652). Non-enzymatic.

[Cysteine biosynthesis, serine => cysteine (module M00021, complete in this genome)]
Step 1: L-Serine <=> O-Acetyl-L-serine. L-Serine + Acetyl-CoA <=> O-Acetyl-L-serine + CoA (R00586, EC 2.3.1.30). Catalysed by serine O-acetyltransferase: cysE (ACSSAF_11665).
Step 2: O-Acetyl-L-serine + Hydrogen sulfide <=> L-Cysteine. O-Acetyl-L-serine + Hydrogen sulfide <=> L-Cysteine + Acetate (R00897, EC 2.5.1.47). Catalysed by cysteine synthase: cysK (ACSSAF_11830).

[Adenine ribonucleotide biosynthesis, IMP => ADP,ATP (module M00049, complete in this genome)]
Step 1: IMP <=> N6-(1,2-Dicarboxyethyl)-AMP. Reaction R01135.
Step 2: N6-(1,2-Dicarboxyethyl)-AMP <=> AMP. N6-(1,2-Dicarboxyethyl)-AMP <=> Fumarate + AMP (R01083, EC 4.3.2.2). Catalysed by adenylosuccinate lyase: purB.
Step 3: AMP => ADP. Reaction R00127 or R00333.
Step 4: ADP <=> ATP. ATP + NDP <=> ADP + Nucleoside triphosphate (R00331, EC 2.7.4.6). Catalysed by nucleoside-diphosphate kinase: ndk.

[Assimilatory sulfate reduction, sulfate => H2S (module M00176, complete in this genome)]
Step 1: Sulfate <=> Adenylyl sulfate. ATP + Sulfate <=> Diphosphate + Adenylyl sulfate (R00529, EC 2.7.7.4). Catalysed by sulfate adenylyltransferase: sat (ACSSAF_12625).
Step 2: Adenylyl sulfate <=> 3'-Phosphoadenylyl sulfate. ATP + Adenylyl sulfate <=> ADP + 3'-Phosphoadenylyl sulfate (R00509, EC 2.7.1.25). Catalysed by adenylylsulfate kinase: cysC (ACSSAF_12620).
Step 3: 3'-Phosphoadenylyl sulfate <=> Sulfite. Reaction R02021.
Step 4: Sulfite <=> Hydrogen sulfide. Reaction R00858 or R00859.

[Proline metabolism (module M00972, complete in this genome)]
Step 1: L-Ornithine <=> L-Glutamate 5-semialdehyde. Reaction R00667.
Step 2: L-Glutamate 5-semialdehyde <=> (S)-1-Pyrroline-5-carboxylate. L-Glutamate 5-semialdehyde <=> (S)-1-Pyrroline-5-carboxylate + H2O (R03314). Non-enzymatic.
Step 3: (S)-1-Pyrroline-5-carboxylate <=> L-Proline. L-Proline + NAD+ <=> (S)-1-Pyrroline-5-carboxylate + NADH + H+ (R01248, EC 1.5.1.2). Catalysed by pyrroline-5-carboxylate reductase: proC (ACSSAF_06975). Alternatively: L-Proline + NADP+ <=> (S)-1-Pyrroline-5-carboxylate + NADPH + H+ (R01251, EC 1.5.1.2). Catalysed by pyrroline-5-carboxylate reductase: proC.
Step 4: L-Proline <=> (S)-1-Pyrroline-5-carboxylate. Reaction R01253.

[Thiamine salvage pathway, HMP/HET => TMP (module M00899, complete in this genome)]
Step 1: 5-(2-Hydroxyethyl)-4-methylthiazole <=> 4-Methyl-5-(2-phosphooxyethyl)thiazole. ATP + 5-(2-Hydroxyethyl)-4-methylthiazole <=> ADP + 4-Methyl-5-(2-phosphooxyethyl)thiazole (R04448, EC 2.7.1.50). Catalysed by hydroxyethylthiazole kinase: thiM (ACSSAF_04070).
Step 2: New starting compound: 4-Amino-5-hydroxymethyl-2-methylpyrimidine <=> 4-Amino-2-methyl-5-(phosphooxymethyl)pyrimidine. Reaction R03471.
Step 3: 4-Amino-2-methyl-5-(phosphooxymethyl)pyrimidine <=> 4-Amino-5-hydroxymethyl-2-methylpyrimidine diphosphate. Reaction R04509.
Step 4: 4-Amino-5-hydroxymethyl-2-methylpyrimidine diphosphate + 4-Methyl-5-(2-phosphooxyethyl)thiazole <=> Thiamin monophosphate. 4-Amino-5-hydroxymethyl-2-methylpyrimidine diphosphate + 4-Methyl-5-(2-phosphooxyethyl)thiazole <=> Diphosphate + Thiamin monophosphate (R03223, EC 2.5.1.3). Catalysed by thiamine-phosphate pyrophosphorylase: thiE (ACSSAF_04075).

[Heme biosynthesis, plants and bacteria, glutamate => heme (module M00121, partly present)]
Step 1: L-Glutamate <=> L-Glutamyl-tRNA(Glu). tRNA(Glu) + L-Glutamate + ATP <=> L-Glutamyl-tRNA(Glu) + Diphosphate + AMP (R05578, EC 6.1.1.24). Catalysed by nondiscriminating glutamyl-tRNA synthetase: gltX (ACSSAF_11670).
Step 2: L-Glutamyl-tRNA(Glu) <=> (S)-4-Amino-5-oxopentanoate. L-Glutamyl-tRNA(Glu) + NADPH + H+ <=> (S)-4-Amino-5-oxopentanoate + tRNA(Glu) + NADP+ (R04109, EC 1.2.1.70). Catalysed by glutamyl-tRNA reductase: hemA (ACSSAF_05785).
Step 3: (S)-4-Amino-5-oxopentanoate <=> 5-Aminolevulinate. Reaction R02272.
Step 4: 5-Aminolevulinate <=> Porphobilinogen. 2 5-Aminolevulinate <=> Porphobilinogen + 2 H2O (R00036, EC 4.2.1.24). Catalysed by porphobilinogen synthase: hemB (ACSSAF_05805).
Step 5: Porphobilinogen <=> Hydroxymethylbilane. 4 Porphobilinogen + H2O <=> Hydroxymethylbilane + 4 Ammonia (R00084, EC 2.5.1.61). Catalysed by hydroxymethylbilane synthase: hemC (ACSSAF_05795).
Step 6: Hydroxymethylbilane <=> Uroporphyrinogen III. Reaction R03165.
Step 7: Uroporphyrinogen III <=> Coproporphyrinogen III. Uroporphyrinogen III <=> Coproporphyrinogen III + 4 CO2 (R03197, EC 4.1.1.37). Catalysed by uroporphyrinogen decarboxylase: hemE (ACSSAF_05130).
Step 8: Coproporphyrinogen III <=> Protoporphyrinogen IX. Reaction R03220 or R06895.
Step 9: Protoporphyrinogen IX <=> Protoporphyrin. Protoporphyrinogen IX + 3 Oxygen <=> Protoporphyrin + 3 Hydrogen peroxide (R03222, EC 1.3.3.4). Catalysed by protoporphyrinogen/coproporphyrinogen III oxidase: hemY (ACSSAF_05140).
Step 10: Protoporphyrin <=> Heme. Protoporphyrin + Fe2+ <=> Heme + 2 H+ (R00310, EC 4.98.1.1). Catalysed by protoporphyrin/coproporphyrin ferrochelatase: hemH (ACSSAF_05135).

[Lysine biosynthesis, acetyl-DAP pathway, aspartate => lysine (module M00525, partly present)]
Step 1: L-Aspartate <=> 4-Phospho-L-aspartate. Reaction R00480.
Step 2: 4-Phospho-L-aspartate <=> L-Aspartate 4-semialdehyde. L-Aspartate 4-semialdehyde + Orthophosphate + NADP+ <=> 4-Phospho-L-aspartate + NADPH + H+ (R02291, EC 1.2.1.11). Catalysed by aspartate-semialdehyde dehydrogenase: ACSSAF_07480.
Step 3: L-Aspartate 4-semialdehyde <=> (2S,4S)-4-Hydroxy-2,3,4,5-tetrahydrodipicolinate. L-Aspartate 4-semialdehyde + Pyruvate <=> (2S,4S)-4-Hydroxy-2,3,4,5-tetrahydrodipicolinate + H2O (R10147, EC 4.3.3.7). Catalysed by 4-hydroxy-tetrahydrodipicolinate synthase: dapA (ACSSAF_07475).
Step 4: (2S,4S)-4-Hydroxy-2,3,4,5-tetrahydrodipicolinate <=> 2,3,4,5-Tetrahydrodipicolinate. 2,3,4,5-Tetrahydrodipicolinate + NAD+ + H2O <=> (2S,4S)-4-Hydroxy-2,3,4,5-tetrahydrodipicolinate + NADH + H+ (R04198, EC 1.17.1.8). Catalysed by 4-hydroxy-tetrahydrodipicolinate reductase: dapB (ACSSAF_07470). Alternatively: 2,3,4,5-Tetrahydrodipicolinate + NADP+ + H2O <=> (2S,4S)-4-Hydroxy-2,3,4,5-tetrahydrodipicolinate + NADPH + H+ (R04199, EC 1.17.1.8). Catalysed by 4-hydroxy-tetrahydrodipicolinate reductase: dapB.
Step 5: 2,3,4,5-Tetrahydrodipicolinate <=> N-Acetyl-L-2-amino-6-oxopimelate. 2,3,4,5-Tetrahydrodipicolinate + Acetyl-CoA + H2O <=> N-Acetyl-L-2-amino-6-oxopimelate + CoA (R04364, EC 2.3.1.89). Catalysed by tetrahydrodipicolinate N-acetyltransferase: dapD (ACSSAF_07465).
Step 6: N-Acetyl-L-2-amino-6-oxopimelate <=> N6-Acetyl-LL-2,6-diaminoheptanedioate. Reaction R04467.
Step 7: N6-Acetyl-LL-2,6-diaminoheptanedioate <=> LL-2,6-Diaminoheptanedioate. Reaction R02733.
Step 8: LL-2,6-Diaminoheptanedioate <=> meso-2,6-Diaminoheptanedioate. Reaction R02735.
Step 9: meso-2,6-Diaminoheptanedioate <=> L-Lysine. meso-2,6-Diaminoheptanedioate <=> L-Lysine + CO2 (R00451, EC 4.1.1.20). Catalysed by diaminopimelate decarboxylase: lysA (ACSSAF_07450).

[Pimeloyl-ACP biosynthesis, BioC-BioH pathway, malonyl-ACP => pimeloyl-ACP (module M00572, partly present)]
Step 1: Malonyl-[acyl-carrier protein] <=> Malonyl-[acp] methyl ester. Reaction R09543.
Step 2: Malonyl-[acp] methyl ester <=> 3-Ketoglutaryl-[acp] methyl ester. Malonyl-[acp] methyl ester + Malonyl-[acyl-carrier protein] <=> 3-Ketoglutaryl-[acp] methyl ester + CO2 + Acyl-carrier protein (R10115, EC 2.3.1.179). Catalysed by 3-oxoacyl-[acyl-carrier-protein] synthase II: fabF, ACSSAF_13120.
Step 3: 3-Ketoglutaryl-[acp] methyl ester <=> 3-Hydroxyglutaryl-[acp] methyl ester. 3-Ketoglutaryl-[acp] methyl ester + NADPH + H+ <=> 3-Hydroxyglutaryl-[acp] methyl ester + NADP+ (R10116, EC 1.1.1.100). Catalysed by 3-oxoacyl-[acyl-carrier protein] reductase: fabG.
Step 4: 3-Hydroxyglutaryl-[acp] methyl ester <=> Enoylglutaryl-[acp] methyl ester. Reaction R10117.
Step 5: Enoylglutaryl-[acp] methyl ester <=> Glutaryl-[acp] methyl ester. Enoylglutaryl-[acp] methyl ester + NADPH + H+ <=> Glutaryl-[acp] methyl ester + NADP+ (R10118, EC 1.3.1.10). Catalysed by enoyl-[acyl-carrier protein] reductase I: fabI.
Step 6: Glutaryl-[acp] methyl ester <=> 3-Ketopimeloyl-[acp] methyl ester. Glutaryl-[acp] methyl ester + Malonyl-[acyl-carrier protein] <=> 3-Ketopimeloyl-[acp] methyl ester + CO2 + Acyl-carrier protein (R10119, EC 2.3.1.179). Catalysed by 3-oxoacyl-[acyl-carrier-protein] synthase II: fabF, ACSSAF_13120.
Step 7: 3-Ketopimeloyl-[acp] methyl ester <=> 3-Hydroxypimeloyl-[acp] methyl ester. 3-Ketopimeloyl-[acp] methyl ester + NADPH + H+ <=> 3-Hydroxypimeloyl-[acp] methyl ester + NADP+ (R10120, EC 1.1.1.100). Catalysed by 3-oxoacyl-[acyl-carrier protein] reductase: fabG.
Step 8: 3-Hydroxypimeloyl-[acp] methyl ester <=> Enoylpimeloyl-[acp] methyl ester. Reaction R10121.
Step 9: Enoylpimeloyl-[acp] methyl ester <=> Pimeloyl-[acyl-carrier protein] methyl ester. Enoylpimeloyl-[acp] methyl ester + NADPH + H+ <=> Pimeloyl-[acyl-carrier protein] methyl ester + NADP+ (R10122, EC 1.3.1.10). Catalysed by enoyl-[acyl-carrier protein] reductase I: fabI.
Step 10: Pimeloyl-[acyl-carrier protein] methyl ester <=> Pimeloyl-[acyl-carrier protein]. Reaction R09725.

[Heme biosynthesis, bacteria, glutamyl-tRNA => coproporphyrin III => heme (module M00926, partly present)]
Step 1: L-Glutamyl-tRNA(Glu) <=> (S)-4-Amino-5-oxopentanoate. Reaction R04109 (hemA), as in step 2 of module M00121.
Step 2: (S)-4-Amino-5-oxopentanoate <=> 5-Aminolevulinate. Reaction R02272.
Step 3: 5-Aminolevulinate <=> Porphobilinogen. Reaction R00036 (hemB), as in step 4 of module M00121.
Step 4: Porphobilinogen <=> Hydroxymethylbilane. Reaction R00084 (hemC), as in step 5 of module M00121.
Step 5: Hydroxymethylbilane <=> Uroporphyrinogen III. Reaction R03165.
Step 6: Uroporphyrinogen III <=> Coproporphyrinogen III. Reaction R03197 (hemE), as in step 7 of module M00121.
Step 7: Coproporphyrinogen III <=> Coproporphyrin III. Coproporphyrinogen III + 3 Oxygen <=> Coproporphyrin III + 3 Hydrogen peroxide (R04178, EC 1.3.3.15). Catalysed by protoporphyrinogen/coproporphyrinogen III oxidase: hemY.
Step 8: Coproporphyrin III <=> Fe-coproporphyrin III. Fe-coproporphyrin III + 2 H+ <=> Coproporphyrin III + Fe2+ (R11329, EC 4.99.1.9). Catalysed by protoporphyrin/coproporphyrin ferrochelatase: hemH.
Step 9: Fe-coproporphyrin III <=> Heme. Reaction R11522.

[Methionine biosynthesis, aspartate => homoserine => methionine (module M00017, partly present)]
Step 1: L-Aspartate <=> 4-Phospho-L-aspartate. Reaction R00480.
Step 2: 4-Phospho-L-aspartate <=> L-Aspartate 4-semialdehyde. Reaction R02291 (ACSSAF_07480), as in step 2 of module M00525.
Step 3: L-Aspartate 4-semialdehyde <=> L-Homoserine. Reaction R01773 or R01775.
Step 4: L-Homoserine <=> O-Succinyl-L-homoserine. Succinyl-CoA + L-Homoserine <=> CoA + O-Succinyl-L-homoserine (R01777, EC 2.3.1.46). Catalysed by homoserine O-acetyltransferase/O-succinyltransferase: metX (ACSSAF_00060).
Step 5: O-Succinyl-L-homoserine <=> L-Cystathionine. Reaction R03260.
Step 6: From the product of step 3: L-Homoserine <=> O-Phospho-L-homoserine. ATP + L-Homoserine <=> ADP + O-Phospho-L-homoserine (R01771, EC 2.7.1.39). Catalysed by homoserine kinase: thrB (ACSSAF_07960).
Step 7: O-Phospho-L-homoserine <=> L-Cystathionine. Reaction R13363.
Step 8: L-Cystathionine <=> L-Homocysteine. L-Cystathionine + H2O <=> L-Homocysteine + Ammonia + Pyruvate (R01286, EC 4.4.1.13). Catalysed by cysteine-S-conjugate beta-lyase: metC (ACSSAF_12680).
Step 9: L-Homocysteine <=> L-Methionine. 5-Methyltetrahydropteroyltri-L-glutamate + L-Homocysteine <=> Tetrahydropteroyltri-L-glutamate + L-Methionine (R04405, EC 2.1.1.14). Catalysed by 5-methyltetrahydropteroyltriglutamate--homocysteine methyltransferase: metE (ACSSAF_12690).

[Guanine ribonucleotide biosynthesis, IMP => GDP,GTP (module M00050, partly present)]
Step 1: IMP <=> Xanthosine 5'-phosphate. Reaction R01130.
Step 2: Xanthosine 5'-phosphate <=> GMP. ATP + Xanthosine 5'-phosphate + Ammonia <=> AMP + Diphosphate + GMP (R01230, EC 6.3.5.2). Catalysed by GMP synthase (glutamine-hydrolysing): guaA (ACSSAF_12275). Alternatively: ATP + Xanthosine 5'-phosphate + L-Glutamine + H2O <=> AMP + Diphosphate + GMP + L-Glutamate (R01231, EC 6.3.5.2). Catalysed by GMP synthase (glutamine-hydrolysing): guaA.
Step 3: GMP <=> GDP. ATP + GMP <=> ADP + GDP (R00332, EC 2.7.4.8). Catalysed by guanylate kinase: gmk (ACSSAF_08585).
Step 4: GDP <=> GTP. ATP + GDP <=> ADP + GTP (R00330, EC 2.7.4.6). Catalysed by nucleoside-diphosphate kinase: ndk.

[NAD biosynthesis, aspartate => quinolinate => NAD (module M00115, partly present)]
Step 1: L-Aspartate <=> Iminoaspartate. Reaction R00481 or R07410 or R07407.
Step 2: Iminoaspartate <=> Quinolinate. Quinolinate + 2 H2O + Orthophosphate <=> Iminoaspartate + Glycerone phosphate (R04292, EC 2.5.1.72). Catalysed by quinolinate synthase: nadA (ACSSAF_00570).
Step 3: Quinolinate <=> Nicotinate D-ribonucleotide. Nicotinate D-ribonucleotide + Diphosphate + CO2 <=> Quinolinate + 5-Phospho-alpha-D-ribose 1-diphosphate (R03348, EC 2.4.2.19). Catalysed by nicotinate-nucleotide pyrophosphorylase (carboxylating): nadC (ACSSAF_00565).
Step 4: Nicotinate D-ribonucleotide <=> Deamino-NAD+. ATP + Nicotinate D-ribonucleotide <=> Diphosphate + Deamino-NAD+ (R03005, EC 2.7.7.18). Catalysed by nicotinate-nucleotide adenylyltransferase: nadD (ACSSAF_06180).
Step 5: Deamino-NAD+ <=> NAD+. ATP + Deamino-NAD+ + Ammonia <=> AMP + Diphosphate + NAD+ (R00189, EC 6.3.1.5). Catalysed by NAD+ synthase: nadE (ACSSAF_04535).

[C5 isoprenoid biosynthesis, mevalonate pathway (module M00095, partly present)]
Step 1: Acetyl-CoA <=> Acetoacetyl-CoA. Reaction R00238.
Step 2: Acetoacetyl-CoA + Acetyl-CoA <=> (S)-3-Hydroxy-3-methylglutaryl-CoA. Reaction R01978.
Step 3: (S)-3-Hydroxy-3-methylglutaryl-CoA <=> (R)-Mevalonate. Reaction R02082.
Step 4: (R)-Mevalonate <=> (R)-5-Phosphomevalonate. ATP + (R)-Mevalonate <=> ADP + (R)-5-Phosphomevalonate (R02245, EC 2.7.1.36). Catalysed by mevalonate kinase: mvk (ACSSAF_11235).
Step 5: (R)-5-Phosphomevalonate <=> (R)-5-Diphosphomevalonate. ATP + (R)-5-Phosphomevalonate <=> ADP + (R)-5-Diphosphomevalonate (R03245, EC 2.7.4.2). Catalysed by phosphomevalonate kinase: ACSSAF_11225.
Step 6: (R)-5-Diphosphomevalonate <=> Isopentenyl diphosphate. ATP + (R)-5-Diphosphomevalonate <=> ADP + Orthophosphate + Isopentenyl diphosphate + CO2 (R01121, EC 4.1.1.33). Catalysed by diphosphomevalonate decarboxylase: mvaD (ACSSAF_11230).
Step 7: Isopentenyl diphosphate <=> Dimethylallyl diphosphate (R01123, EC 5.3.3.2). Catalysed by isopentenyl-diphosphate Delta-isomerase: fni (ACSSAF_02890).

[Glycine cleavage system (module M00621, partly present)]
Step 1: Glycine + Lipoylprotein <=> [Protein]-S8-aminomethyldihydrolipoyllysine + CO2 (R03425, EC 1.4.4.2). Catalysed by glycine cleavage system P protein (glycine dehydrogenase) subunit 1: gcvPA (ACSSAF_06815).
Step 2: [Protein]-S8-aminomethyldihydrolipoyllysine + Tetrahydrofolate <=> Dihydrolipoylprotein + 5,10-Methylenetetrahydrofolate + Ammonia (R04125, EC 2.1.2.10). Catalysed by glycine cleavage system T protein (aminomethyltransferase): gcvT (ACSSAF_06810).
Step 3: Dihydrolipoylprotein <=> Lipoylprotein. Dihydrolipoylprotein + NAD+ <=> Lipoylprotein + NADH + H+ (R03815, EC 1.8.1.4). Catalysed by dihydrolipoyl dehydrogenase: lpdA.
Step 4: From the substrate of step 2: Glycine + Tetrahydrofolate <=> Ammonia + 5,10-Methylenetetrahydrofolate. Glycine + Tetrahydrofolate + NAD+ <=> 5,10-Methylenetetrahydrofolate + Ammonia + CO2 + NADH + H+ (R01221, EC 1.4.1.27). Catalysed by glycine cleavage system P protein (glycine dehydrogenase) subunit 1: gcvPA; dihydrolipoyl dehydrogenase: lpdA; glycine cleavage system T protein (aminomethyltransferase): gcvT; glycine cleavage system H protein: gcvH (ACSSAF_09965).

[Pyrimidine deoxyribonucleotide biosynthesis, UDP => dTTP (module M00938, partly present)]
Step 1: UDP <=> dUDP. Reaction R02018 (nrdE, nrdF), as in step 7 of module M00053.
Step 2: dUDP <=> dUTP. Reaction R02331 (ndk), as in step 8 of module M00053.
Step 3: dUTP <=> dUMP. Reaction R02100.
Step 4: dUMP <=> dTMP. Reaction R02101 or R06613.
Step 5: dTMP <=> dTDP. ATP + dTMP <=> ADP + dTDP (R02094, EC 2.7.4.9). Catalysed by dTMP kinase: tmk (ACSSAF_11985).
Step 6: dTDP <=> dTTP. ATP + dTDP <=> ADP + dTTP (R02093, EC 2.7.4.6). Catalysed by nucleoside-diphosphate kinase: ndk.

[Urea cycle (module M00029, partly present)]
Step 1: Ammonia <=> Carbamoyl phosphate. Reaction R00149.
Step 2: Carbamoyl phosphate + L-Ornithine <=> L-Citrulline. Carbamoyl phosphate + L-Ornithine <=> Orthophosphate + L-Citrulline (R01398, EC 2.1.3.3). Catalysed by ornithine carbamoyltransferase: argF (ACSSAF_01365).
Step 3: L-Citrulline + L-Aspartate <=> N-(L-Arginino)succinate. Reaction R01954.
Step 4: N-(L-Arginino)succinate <=> L-Arginine + Fumarate. N-(L-Arginino)succinate <=> Fumarate + L-Arginine (R01086, EC 4.3.2.1). Catalysed by argininosuccinate lyase: argH (ACSSAF_09660).
Step 5: L-Arginine <=> L-Ornithine + Urea. L-Arginine + H2O <=> L-Ornithine + Urea (R00551, EC 3.5.3.1). Catalysed by arginase: rocF (ACSSAF_03715).

[Pyrimidine ribonucleotide biosynthesis, UMP => UDP/UTP,CDP/CTP (module M00052, partly present)]
Step 1: UMP <=> UDP. ATP + UMP <=> ADP + UDP (R00158, EC 2.7.4.22). Catalysed by uridylate kinase: pyrH (ACSSAF_08300).
Step 2: UDP <=> UTP. ATP + UDP <=> ADP + UTP (R00156, EC 2.7.4.6). Catalysed by nucleoside-diphosphate kinase: ndk.
Step 3: UTP <=> CTP. Reaction R00571 or R00573.
Step 4: CTP <=> CDP. ATP + CDP <=> ADP + CTP (R00570, EC 2.7.4.6). Catalysed by nucleoside-diphosphate kinase: ndk.

[C1-unit interconversion, prokaryotes (module M00140, partly present)]
Step 1: Tetrahydrofolate <=> 5,10-Methylenetetrahydrofolate. 5,10-Methylenetetrahydrofolate + Glycine + H2O <=> Tetrahydrofolate + L-Serine (R00945, EC 2.1.2.1). Catalysed by glycine hydroxymethyltransferase: glyA (ACSSAF_03970).
